One subsystem of KBase model GCF_000816085.1, a genome-scale metabolic model of Staphylococcus hyicus: 5 reactions and 4 genes.
The model file names no subsystems; reactions are grouped by the subsystem or pathway that their identifiers have in BiGG, VMH, KEGG or MetaCyc, so a group may be only a fragment of its pathway.

- 3 NADH + 5 H+ + Nitrite -> 2 H2O + 3 NAD + NH3 in the cytosol. ammonium-hydroxide:NADP+ oxidoreductase (EC 1.6.6.-, 1.7.1.15, 1.7.1.4), encoded by nirD [SHYC_RS02370] and nirB [SHYC_RS02365].
- H+ + H2CO3 <-> H2O + CO2 in the cytosol. carbonate hydro-lyase (carbon-dioxide-forming) (EC 4.2.1.1), encoded by SHYC_RS04310.
- NADH + 2 O2 + 2 NO <-> NAD + H+ + 2 Nitrate in the cytosol. nitric oxide, NAD(P)H2:oxygen oxidoreductase (EC 1.14.12.17), encoded by SHYC_RS08770.
- NADPH + 2 O2 + 2 NO <-> NADP + H+ + 2 Nitrate in the cytosol. nitric oxide, NADPH2:oxygen oxidoreductase (EC 1.14.12.17), encoded by SHYC_RS08770.
- 3 NADPH + 5 H+ + Nitrite -> 2 H2O + 3 NADP + NH3 in the cytosol. Nitrite reductase (NAD(P)H) (EC 1.7.1.4), encoded by nirB [SHYC_RS02365] or nirD [SHYC_RS02370].

Subsystem: Nitrogen metabolism